C4 photosynthetic carbon assimilation cycle, NADP-ME type in Escherichia coli str. K-12 substr. MG1655
Subsystem of e_coli_core_splt_prpd (antoniofranky/COCOA.jl), a genome-scale metabolic model of Escherichia coli str. K-12 substr. MG1655. It holds 1 reaction.
The model file names no subsystems; reactions are grouped by the subsystem or pathway that their identifiers have in BiGG, VMH, KEGG or MetaCyc, so a group may be only a fragment of its pathway.

Boundary reactions, extracellular space, leaves the system: Pyruvate.